One subsystem of Lactobacillus reuteri strain ZLR003 (Tjmoutinho/Lactobacillus), a genome-scale metabolic model of Limosilactobacillus reuteri: 4 reactions and 4 genes.
The model file names no subsystems; reactions are grouped by the subsystem or pathway that their identifiers have in BiGG, VMH, KEGG or MetaCyc, so a group may be only a fragment of its pathway.

1. Palmitoyl-CoA:retinol O-acyltransferase, EC 2.3.1.76
   Palmitoyl-CoA + Retinol <-> CoA + Retinol palmitate  (cytosol)
   Genes: 1598__SBML_DOToSBML_DOT__peg_._770

2. Acyl-CoA:retinol O-acyltransferase, EC 2.3.1.76
   Retinol + Acyl-CoA <-> CoA + H+ + Retinyl ester  (cytosol)
   Genes: 1598__SBML_DOToSBML_DOT__peg_._770

3. Retinol:NAD+ oxidoreductase, EC 1.1.1.1, 1.1.1.105
   NAD + Retinol <-> NADH + H+ + Retinal  (cytosol)
   Genes: 1598__SBML_DOToSBML_DOT__peg_._1650 or 1598__SBML_DOToSBML_DOT__peg_._1708 or 1598__SBML_DOToSBML_DOT__peg_._854

4. Palmitoyl-CoA:retinol O-acyltransferase, EC 2.3.1.76
   Palmitoyl-CoA + 11-cis-Retinol <-> CoA + 11-cis-Retinyl palmitate  (cytosol)
   Genes: 1598__SBML_DOToSBML_DOT__peg_._770

Subsystem: Retinol metabolism